Amino sugar and nucleotide sugar metabolism in Faecalibacterium prausnitzii L2-6
Subsystem of Path2Models BMID000000142573, a genome-scale metabolic model of Faecalibacterium prausnitzii L2-6. It holds 33 reactions and 34 genes.
The model assigns no subsystems; reactions are grouped by the KEGG pathway of their KEGG reaction, so a group may be only a fragment of its pathway. Arrows are two-way because the pipeline did not curate directions.

reaction | equation | compartment | EC | gene rule | PMID
MNXR55998_i: UDP-glucose 4-epimerase | UDP-D-glucose(2-) <-> UDP-alpha-D-galactose | intracellular | 5.1.3.2 | FP2_19840 | -
MNXR56013_i: UDP-glucose:alpha-D-galactose-1-phosphate uridylyltransferase | alpha-D-galactose 1-phosphate(2-) + UDP-D-glucose(2-) <-> alpha-D-glucose 1-phosphate(2-) + UDP-alpha-D-galactose | intracellular | 2.7.7.12 | FP2_18540 | -
MNXR34277_i: alpha-D-Glucose 1-phosphate 1,6-phosphomutase | alpha-D-glucose 6-phosphate(2-) <-> alpha-D-glucose 1-phosphate(2-) | intracellular | 5.4.2.10, 5.4.2.2, 5.4.2.5, 5.4.2.6, 5.4.2.8 | FP2_09940 | -
MNXR37123_i: UTP:alpha-D-glucose-1-phosphate uridylyltransferase | H(+) + diphosphate(3-) + UDP-D-glucose(2-) <-> H(+) + UTP (3-) + alpha-D-glucose 1-phosphate(2-) | intracellular | 2.7.7.9 | FP2_05100 | -
MNXR33815_i: ATP:alpha-D-glucose-1-phosphate adenylyltransferase | H(+) + ATP + alpha-D-glucose 1-phosphate(2-) <-> diphosphate(3-) + ADP-D-glucose | intracellular | 2.7.7.27 | FP2_14410 or FP2_14420 | -
MNXR5200_i: UTP:N-acetyl-alpha-D-glucosamine-1-phosphate uridylyltransferase | H(+) + diphosphate(3-) + UDP-N-acetyl-alpha-D-glucosamine(2-) <-> H(+) + UTP (3-) + N-acetyl-alpha-D-glucosamine 1-phosphate(2-) | intracellular | 2.7.7.23 | FP2_11220 | -
MNXR2417_i: Acetyl-CoA:D-glucosamine-1-phosphate N-acetyltransferase | H(+) + CoA + N-acetyl-alpha-D-glucosamine 1-phosphate(2-) <-> acetyl-CoA(4-) + alpha-D-glucosamine 1-phosphate(1-) | intracellular | 2.3.1.157 | FP2_11220 | -
MNXR375_i: acetyl-CoA:D-glucosamine-6-phosphate N-acetyltransferase | H(+) + CoA + N-acetyl-D-glucosamine 6-phosphate <-> acetyl-CoA(4-) + 2-ammonio-2-deoxy-D-glucopyranose 6-phosphate(1-) | intracellular | 2.3.1.4 | FP2_30890 | -
MNXR37162_i: L-glutamine:D-fructose-6-phosphate isomerase (deaminating) | L-glutamine zwitterion + beta-D-fructofuranose 6-phosphate(2-) <-> 2-ammonio-2-deoxy-D-glucopyranose 6-phosphate(1-) + L-glutamate | intracellular | 2.6.1.16 | FP2_10180 or FP2_15660 or FP2_30850 | -
MNXR37125_i: D-glucosamine-6-phosphate aminohydrolase (ketol isomerizing) | H2O + 2-ammonio-2-deoxy-D-glucopyranose 6-phosphate(1-) <-> NH4(+) + beta-D-fructofuranose 6-phosphate(2-) | intracellular | 3.5.99.6 | FP2_30850 or FP2_15660 or FP2_10180 | -
MNXR35757_i: alpha-D-Glucose 6-phosphate ketol-isomerase | beta-D-fructofuranose 6-phosphate(2-) <-> alpha-D-glucose 6-phosphate(2-) | intracellular | 5.3.1.9 | FP2_02620 | -
MNXR15133_i: Protein-N(pai)-phosphohistidine:sugar N(pai)-phosphotransferase | 2 H(+) + alpha-D-glucose 6-phosphate(2-) + Protein histidine <-> D-glucopyranose + Protein N(pi)-phospho-L-histidine | intracellular | 2.7.1.69 | FP2_25460 | -
MNXR15097_i: Protein-N(pai)-phosphohistidine:sugar N(pai)-phosphotransferase | 2 H(+) + D-mannopyranose 6-phosphate(2-) + Protein histidine <-> D-mannopyranose + Protein N(pi)-phospho-L-histidine | intracellular | 2.7.1.69 | FP2_19660 or FP2_19670 or FP2_19680 or FP2_19690 | -
MNXR18215_i: Protein-N(pai)-phosphohistidine:sugar N(pai)-phosphotransferase | 2 H(+) + N-acetyl-beta-muramate 6-phosphate + Protein histidine <-> N-acetylmuramate + Protein N(pi)-phospho-L-histidine | intracellular | 2.7.1.69 | FP2_25460 | -
MNXR15098_i: Protein-N(pai)-phosphohistidine:sugar N(pai)-phosphotransferase | 2 H(+) + 2-ammonio-2-deoxy-D-glucopyranose 6-phosphate(1-) + Protein histidine <-> 2-ammonio-2-deoxy-D-glucopyranose + Protein N(pi)-phospho-L-histidine | intracellular | 2.7.1.69 | FP2_17520 | -
MNXR2949_i: ATP:D-mannose 6-phosphotransferase | H(+) + D-mannopyranose 6-phosphate(2-) + ADP <-> D-mannopyranose + ATP | intracellular | 2.7.1.1, 2.7.1.7 | FP2_19660 or FP2_19670 or FP2_19680 or FP2_19690 | -
MNXR14890_i: ATP:alpha-D-glucose 6-phosphotransferase | H(+) + alpha-D-glucose 6-phosphate(2-) + ADP <-> ATP + alpha-D-glucose | intracellular | 2.7.1.1, 2.7.1.2 | FP2_10520 or FP2_31340 | -
MNXR14977_i: Polyphosphate:D-glucose 6-phosphotransferase | an oligophosphate + alpha-D-glucose <-> an oligophosphate + alpha-D-glucose 6-phosphate(2-) | intracellular | 2.7.1.63 | FP2_10520 or FP2_31340 | -
MNXR35952_i: ATP:D-fructose 6-phosphotransferase | H(+) + ADP + beta-D-fructofuranose 6-phosphate(2-) <-> beta-D-fructofuranose + ATP | intracellular | 2.7.1.1, 2.7.1.4 | FP2_08640 or FP2_13980 | -
MNXR35641_i: D-mannose-6-phosphate aldose-ketose-isomerase | beta-D-fructofuranose 6-phosphate(2-) <-> D-mannopyranose 6-phosphate(2-) | intracellular | 5.3.1.8 | FP2_24170 | -
MNXR542_i: N-Acetyl-D-glucosamine-6-phosphate amidohydrolase | H2O + N-acetyl-D-glucosamine 6-phosphate <-> acetate + 2-ammonio-2-deoxy-D-glucopyranose 6-phosphate(1-) | intracellular | 3.5.1.25 | FP2_30890 | -
MNXR4183_i: D-Glucosamine 1-phosphate 1,6-phosphomutase | alpha-D-glucosamine 1-phosphate(1-) <-> 2-ammonio-2-deoxy-D-glucopyranose 6-phosphate(1-) | intracellular | 5.4.2.10, 5.4.2.2 | FP2_22670 or FP2_31530 | -
MNXR55540_i: UTP:alpha-D-galactose-1-phosphate uridylyltransferase | H(+) + diphosphate(3-) + UDP-alpha-D-galactose <-> H(+) + UTP (3-) + alpha-D-galactose 1-phosphate(2-) | intracellular | 2.7.7.10 | FP2_18540 | -
MNXR32659_i: ATP:D-galactose 1-phosphotransferase | H(+) + alpha-D-galactose 1-phosphate(2-) + ADP <-> ATP + D-galactopyranose | intracellular | 2.7.1.6 | FP2_18360 or FP2_18550 | -
MNXR55977_i: UDP-N-acetyl-D-glucosamine 2-epimerase | H2O + UDP-N-acetyl-alpha-D-glucosamine(2-) <-> H(+) + UDP + N-acetyl-alpha-D-mannosamine | intracellular | 3.2.1.-, 3.2.1.183, 5.1.3.14 | FP2_31560 | -
MNXR54958_i: D-Mannitol:NAD+ 2-oxidoreductase | pyruvate + N-acetyl-alpha-D-mannosamine <-> N-acetylneuraminate | intracellular | 4.1.3.3 | FP2_10550 | -
MNXR55976_i: UDP-N-acetyl-D-glucosamine 2-epimerase | UDP-N-acetyl-alpha-D-glucosamine(2-) <-> UDP-N-acetyl-alpha-D-mannosamine | intracellular | 5.1.3.14 | FP2_31560 | -
MNXR55980_i: Phosphoenolpyruvate:UDP-N-acetyl-D-glucosamine 1-carboxyvinyl-transferase | UDP-N-acetyl-alpha-D-glucosamine(2-) + phosphoenolpyruvate <-> UDP-N-acetyl-3-O-(1-carboxylatovinyl)-alpha-D-glucosamine + phosphate | intracellular | 2.5.1.7 | FP2_01840 | -
MNXR56251_i: UDP-N-acetylmuramate:NADP+ oxidoreductase | H(+) + NADH(2-) + UDP-N-acetyl-3-O-(1-carboxylatovinyl)-alpha-D-glucosamine <-> UDP-N-acetyl-alpha-D-muramate + NAD(+) | intracellular | 1.1.1.158 | FP2_07560 | -
MNXR24865_i: UDP-glucose:NAD+ 6-oxidoreductase | H2O + UDP-D-glucose(2-) + 2 NAD(+) <-> 3 H(+) + 2 NADH(2-) + UDP-alpha-D-glucuronate(3-) | intracellular | 1.1.1.22 | FP2_02540 | -
MNXR55988_i: UDP-N-acetylmuramate:NADP+ oxidoreductase | H(+) + UDP-N-acetyl-3-O-(1-carboxylatovinyl)-alpha-D-glucosamine + NADPH <-> NADP(+) + UDP-N-acetyl-alpha-D-muramate | intracellular | 1.1.1.158 | FP2_07560 | -
MNXR55038_i: N-Acetyl-D-glucosamine 6-phosphate 2-epimerase | N-acetyl-D-glucosamine 6-phosphate <-> N-acetyl-D-mannosamine-6-phosphate | intracellular | 5.1.3.9 | FP2_10530 | -
MNXR393_i: N-acetylmuramate 6-phosphate hydro-lyase (N-acetyl-D-glucosamine 6-phosphate forming) | (R)-lactate + N-acetyl-D-glucosamine 6-phosphate <-> N-acetyl-beta-muramate 6-phosphate + H2O | intracellular | 4.2.1.126 | FP2_28570 | -